Limonene and pinene degradation in Corynebacterium pseudotuberculosis 1/06-A
Subsystem of Path2Models BMID000000142737, a genome-scale metabolic model of Corynebacterium pseudotuberculosis 1/06-A. It holds 2 reactions and 1 gene.
The model assigns no subsystems; reactions are grouped by the KEGG pathway of their KEGG reaction, so a group may be only a fragment of its pathway. Arrows are two-way because the pipeline did not curate directions.

1. trans-2-Methyl-5-isopropylhexa-2,5-dienoyl-CoA hydro-lyase, EC 4.2.1.17
   3-Hydroxy-2,6-dimethyl-5-methylene-heptanoyl-CoA ⇌ trans-2-Methyl-5-isopropylhexa-2,5-dienoyl-CoA + H2O  (intracellular)
   Genes: Cp106_0595

2. cis-2-Methyl-5-isopropylhexa-2,5-dienoyl-CoA hydro-lyase, EC 4.2.1.17
   3-Hydroxy-2,6-dimethyl-5-methylene-heptanoyl-CoA ⇌ cis-2-Methyl-5-isopropylhexa-2,5-dienoyl-CoA + H2O  (intracellular)
   Genes: Cp106_0595